NAD and NADP cofactor biosynthesis global in Streptococcus thermophilus CNRZ1066
Subsystem of Streptococcus_thermophilus_CNRZ1066_SEED_model (yw595/SEED), a genome-scale metabolic model of Streptococcus thermophilus CNRZ1066. It holds 8 reactions and 7 genes.

1. Nicotinate D-ribonucleotide:pyrophosphate phosphoribosyltransferase (rxn01265), EC 2.4.2.11
   PPi + Nicotinate ribonucleotide ⇌ H+ + PRPP + Niacin  (cytosol)
   Genes: peg.515

2. ADPribose ribophosphohydrolase (rxn00775), EC 3.6.1.13
   H2O + ADPribose → AMP + ribose-5-phosphate  (cytosol)
   Genes: peg.1740

3. ATP:N-ribosylnicotinamide 5'-phosphotransferase (rxn01671), EC 2.7.1.22
   ATP + N-Ribosylnicotinamide ⇌ ADP + Nicotinamide ribonucleotide  (cytosol)
   Genes: peg.1736

4. ATP:nicotinamide-nucleotide adenylyltransferase (rxn00105), EC 2.7.7.18
   ATP + Nicotinamide ribonucleotide ⇌ NAD + PPi  (cytosol)
   Genes: (peg.1677) or (peg.1736)

5. ATP:NAD+ 2'-phosphotransferase (rxn00077), EC 2.7.1.23
   ATP + NAD ⇌ NADP + ADP  (cytosol)
   Genes: peg.776

6. ATP:nicotinamide-nucleotide adenylyltransferase (rxn02155), EC 2.7.7.18
   ATP + Nicotinate ribonucleotide ⇌ PPi + Deamido-NAD  (cytosol)
   Genes: peg.1677

7. Deamino-NAD+:ammonia ligase (AMP-forming) (rxn00138), EC 6.3.1.5, 6.3.5.1
   ATP + NH3 + Deamido-NAD → NAD + PPi + AMP  (cytosol)
   Genes: peg.516

8. Nicotinamide amidohydrolase (rxn00938), EC 3.5.1.19, 3.5.1.4
   H2O + Nicotinamide → NH3 + Niacin  (cytosol)
   Genes: peg.1808